One subsystem of 295405.11 (emmamglass/PATHGENN), a genome-scale metabolic model of Bacteroides fragilis YCH46: 12 reactions and 11 genes.
The model file names no subsystems; reactions are grouped by the subsystem or pathway that their identifiers have in BiGG, VMH, KEGG or MetaCyc, so a group may be only a fragment of its pathway.
Gene identifiers with a prefix, such as bfr:BF0594, appear to be sequence matches in KEGG and can belong to other species.

1. 3,4-Dihydroxy-2-butanone 4-phosphate synthase, EC 4.1.99.12
   D-Ribulose5-phosphate → 3-4-dihydroxy-2-butanone4-phosphate + Formate + H+  (cytosol)
   Genes: bfr:BF0594

2. 5-amino-6-(D-ribitylamino)uracil butanedionetransferase, EC 2.5.1.78
   4--1-D-Ribitylamino-5-aminouracil + 3-4-dihydroxy-2-butanone4-phosphate → 6-7-Dimethyl-8--1-D-ribityllumazine + 2 H2O + Phosphate + H+  (cytosol)
   Genes: bfs:BF9343_0837

3. 6,7-Dimethyl-8-(1-D-ribityl)lumazine:6,7-dimethyl-8-(1-D-ribityl), EC 2.5.1.9
   H+ + 2 6-7-Dimethyl-8--1-D-ribityllumazine → Riboflavin + 4--1-D-Ribitylamino-5-aminouracil  (cytosol)
   Genes: bfr:BF2752

4. ATP:riboflavin 5'-phosphotransferase, EC 2.7.1.26
   Riboflavin + ATP ⇌ FMN + ADP  (cytosol)
   Genes: bfr:BF4346 or sbr:SY1_23010

5. ATP:FMN adenylyltransferase, EC 2.7.7.2
   ATP + FMN → FAD + PPi  (cytosol)
   Genes: bfr:BF4346 or sbr:SY1_23010

6. Fmn Hydrolase, EC 3.1.3.-, 3.1.3.102, 3.1.3.2
   H2O + FMN → Phosphate + H+ + Riboflavin  (cytosol)
   Genes: erm:EYR00_04730 or ale:AV939_07245

7. GTP 7,8-8,9-dihydrolase (diphosphate-forming), EC 3.5.4.25
   3 H2O + GTP → 2,5-Diamino-6-(5'-phosphoribosylamino)-4-pyrimidineone + PPi + Formate + 3 H+  (cytosol)
   Genes: bfr:BF0594

8. 2,5-Diamino-6-hydroxy-4-(5-phosphoribosylamino)-pyrimidine 2-aminohydrolase, EC 3.5.4.26
   H2O + H+ + 2,5-Diamino-6-(5'-phosphoribosylamino)-4-pyrimidineone → 5-Amino-6--5-phosphoribosylaminouracil + NH3  (cytosol)
   Genes: bfr:BF0507

9. 5-Amino-6-(5-Phosphoribitylamino)Uracil:Nadp+ 1'-Oxidoreductase, EC 1.1.1.193
   NADP + 5-Amino-6--5-phosphoribitylaminouracil ⇌ NADPH + H+ + 5-Amino-6--5-phosphoribosylaminouracil  (cytosol)
   Genes: bfr:BF0507

10. 2,5-Diamino-6-(5-Phospho-D-Ribitylamino)Pyrimidin-4(3H)-One:Nad+ 1'-Oxidoreductase, EC 1.1.1.302
   NADH + H+ + 2,5-Diamino-6-(5'-phosphoribosylamino)-4-pyrimidineone ⇌ 2,5-diamino-6-ribitylamino-4(3H)-pyrimidinone 5'-phosphate + NAD  (cytosol)
   Genes: lrr:N134_10140

11. 2,5-Diamino-6-(5-Phospho-D-Ribitylamino)Pyrimidin-4(3H)-One:Nadp+ 1'-Oxidoreductase, EC 1.1.1.302
   NADPH + H+ + 2,5-Diamino-6-(5'-phosphoribosylamino)-4-pyrimidineone ⇌ NADP + 2,5-diamino-6-ribitylamino-4(3H)-pyrimidinone 5'-phosphate  (cytosol)
   Genes: lrr:N134_10140

12. 5-amino-6-(5-phosphoribitylamino)uracil phosphatase, EC 3.1.3.-, 3.1.3.104
   5-Amino-6--5-phosphoribitylaminouracil + H2O → 4--1-D-Ribitylamino-5-aminouracil + Phosphate  (cytosol)
   Genes: erm:EYR00_04730 or plv:ERIC2_c29870 or vig:BKP57_17365

Subsystem: Riboflavin metabolism